Cardiolipin Biosynthesis CL(15:0/15:1(9Z)/20:1(11Z)/22:0) (SMP0010871, PW011729)

Organism: Saccharomyces cerevisiae
Category: Metabolic

Summary:
The biosynthesis of cardiolipin (CL) begins in the endoplasmic reticulum. Glycerone phosphate interacts with an NADPH resulting in the release of NADP and glycerol 3-phosphate. Glycerol 3-phosphate reacts with glycerol-3-phosphate O-acyltransferase resulting in the release of 1-acyl-sn-glycerol 3-phosphate (lysophosphatidic acid or LysoPA). The resulting compound reacts with an acyl-CoA via lysophosphatidate acyltransferase, resulting in the release of a phosphatidic acid (PA or 1,2-diacyl-sn-glycerol 3-phosphate). Phosphatidic acid is transported to the mitochondrial outer membrane. Once in, it gets transported into the mitochondrial inner membrane. The phosphatidic acid reacts with cytidine triphosphate through a phosphatidate cytidyltransferase resulting in the release of a CDP-diacylglycerol (CDP-DG). The resulting compound reacts with a glycerol 3-phosphate through a CDP-diacylglycerol-glycerol-3-phosphate 3-phosphatidyltransferase resulting in the release of cytidine monophosphate and phosphatidylglycerophosphate (PGP). PGP reacts with phosphatidylglycerophosphatase GEP4 resulting in the release of phosphatidylglycerol (PG). PG reacts with a CDP-DG through a cardiolipin synthase resulting in the release of CL and cytidine monophosphate. Cardiolipin remodelling begins with the removal of an acyl chain to form 1-monolysocardiolipin (1-MLCL) via the lipase Cld1p. This is followed by the enzyme Taz1p transferring an acyl chain from a phospholipid (e.g. phosphatidylcholine) to reform cardiolipin.

Reactions and transport:
1. Hydrogen Ion + Glycerone phosphate + NADPH => NADP + Glycerol 3-phosphate
2. (2E)-Hexadecenoyl-CoA + Glycerol 3-phosphate => Coenzyme A + 1-palmitoylglycerol 3-phosphate; catalysed by Glycerol-3-phosphate O-acyltransferase (GPT2, SCT1)
3. Palmityl-CoA + 1-palmitoylglycerol 3-phosphate => Coenzyme A + PA(15:0/15:1(9Z)); catalysed by oleoyl-CoA: lysophosphatidate acyltransferase (LOA1, ALE1, TGL4, SLC1, TGL5)
4. Transport: PA(15:0/15:1(9Z)) [Mitochondrial Outer Membrane] => PA(15:0/15:1(9Z)) [Inner Membrane]; transporter: Ups1/Mdm35p heterodimer (UPS1, MDM35)
5. Transport: PA(15:0/15:1(9Z)) [Endoplasmic Reticulum] => PA(15:0/15:1(9Z)) [Mitochondrial Outer Membrane]; transporter: ERMES COMPLEX (MMM1, MDM12, MDM10, MDM34)
6. PA(15:0/15:1(9Z)) + Cytidine triphosphate + Hydrogen Ion => CDP-DG(15:0/15:1(9Z)) + Pyrophosphate; catalysed by Phosphatidate cytidylyltransferase (CDS1, TAM41); EC 2.7.7.41
7. CDP-DG(15:0/15:1(9Z)) + Glycerol 3-phosphate => PGP(15:0/15:1(9Z)) + Cytidine monophosphate + Hydrogen Ion; catalysed by CDP-diacylglycerol--glycerol-3-phosphate 3-phosphatidyltransferase (PGS1); EC 2.7.8.5
8. PGP(15:0/15:1(9Z)) + Water => PG(15:0/15:1(9Z)) + Phosphate; catalysed by Phosphatidylglycerophosphatase GEP4, mitochondrial (GEP4); EC 3.1.3.27
9. PG(15:0/15:1(9Z)) + CDP-DG(20:1(11Z)/22:0) => Cytidine monophosphate + CL(15:0/15:1(9Z)/20:1(11Z)/22:0) + Hydrogen Ion; catalysed by Cardiolipin synthase (CMP-forming) (CRD1); EC 2.7.8.41
10. CL(15:0/15:1(9Z)/20:1(11Z)/22:0) => CL(15:0/15:1(9Z)/20:1(11Z)/22:0) (the change is not specified)
11. CL(15:0/15:1(9Z)/20:1(11Z)/22:0) => 1-MLCL(0:0/16:0/16:0/16:0); catalysed by lipase Cldp1 (CENPK1137D_3078)
12. 1-MLCL(0:0/16:0/16:0/16:0) => 2-MLCL(16:0/16:0/16:0/0:0)
13. 2-MLCL(16:0/16:0/16:0/0:0) => 2-MLCL(16:0/16:0/16:0/0:0) (the change is not specified)
14. 2-MLCL(16:0/16:0/16:0/0:0) => CL(15:0/15:1(9Z)/20:1(11Z)/22:0); catalysed by transacylase Taz1p (CENPK1137D_1833)

Proteins:
Glycerol-3-phosphate O-acyltransferase 2 (GPT2, P36148); Glycerol-3-phosphate O-acyltransferase 1 (SCT1, P32784); acyl-CoA:lyso-phospholipid acyltransferase (ALE1, Q08548); Probable 1-acyl-sn-glycerol-3-phosphate acyltransferase (SLC1, P33333); Lipase 4 (TGL4, P36165); Lysophosphatidic acid:oleoyl-CoA acyltransferase 1 (LOA1, Q06508); Lipase 5 (TGL5, Q12043); CDP-diacylglycerol--glycerol-3-phosphate 3-phosphatidyltransferase (PGS1, P25578); Phosphatidate cytidylyltransferase, mitochondrial (TAM41, P53230); Phosphatidylglycerophosphatase GEP4, mitochondrial (GEP4, P38812); Protein UPS1, mitochondrial (UPS1, Q05776); Mitochondrial distribution and morphology protein 34 (MDM34, P53083); Phosphatidate cytidylyltransferase (CDS1, P38221); Mitochondrial distribution and morphology protein 35 (MDM35, O60200); Maintenance of mitochondrial morphology protein 1 (MMM1, P41800); Mitochondrial distribution and morphology protein 10 (MDM10, P18409); Mitochondrial distribution and morphology protein 12 (MDM12, Q92328); Cardiolipin synthase (CMP-forming) (CRD1, Q07560); lipase Cldp1 (CENPK1137D_3078, N1P9W4); transacylase Taz1p (CENPK1137D_1833, N1NWI7)

Metabolites:
(2E)-Hexadecenoyl-CoA; 1-MLCL(0:0/16:0/16:0/16:0); 1-palmitoylglycerol 3-phosphate; 2-MLCL(16:0/16:0/16:0/0:0); CDP-DG(15:0/15:1(9Z)); CDP-DG(20:1(11Z)/22:0); CL(15:0/15:1(9Z)/20:1(11Z)/22:0); Coenzyme A; Cytidine monophosphate; Cytidine triphosphate; Glycerol 3-phosphate; Glycerone phosphate; Hydrogen Ion; NADP; NADPH; PA(15:0/15:1(9Z)); PG(15:0/15:1(9Z)); PGP(15:0/15:1(9Z)); Palmityl-CoA; Phosphate; Pyrophosphate; Water